One subsystem of Path2Models BMID000000140268, a genome-scale metabolic model of Salmonella enterica subsp. enterica serovar Typhi str. Ty2: 1 reaction and 3 genes.
The model assigns no subsystems; reactions are grouped by the KEGG pathway of their KEGG reaction, so a group may be only a fragment of its pathway. Arrows are two-way because the pipeline did not curate directions.

- indole + D-glyceraldehyde 3-phosphate <=> (1S,2R)-1-C-(indol-3-yl)glycerol 3-phosphate(2-) in the intracellular. (1S,2R)-1-C-(indol-3-yl)glycerol 3-phosphate D-glyceraldehyde-3-phosphate-lyase (EC 4.1.2.8, 4.2.1.20), encoded by t1639 or MetaCyc_GH9O_1515_MONOMER or MetaCyc_GH9O_1516_MONOMER. KEGG R02340.

Subsystem: Benzoxazinoid biosynthesis